Fatty acid oxidation in Enterococcus faecalis TX0104
Subsystem of AGORA2 Enterococcus faecalis TX0104, a genome-scale metabolic model of Enterococcus faecalis TX0104, version 2.01. It holds 4 reactions and 6 genes.

- Acetyl-CoA + Butanoyl-CoA ⇌ 3-Oxohexanoyl-CoA + CoA in the cytosol. acetyl-CoA C-acyltransferase (butanoyl-CoA) (r) (EC 2.3.1.16), encoded by 491074.3.peg.61.
- Acetyl-CoA + ATP + Bicarbonate → ADP + H+ + Malonyl-CoA + phosphate in the cytosol. Acetyl Coenzyme A Carboxylase (EC 6.4.1.2), encoded by 491074.3.peg.2205.
- acyl carrier protein + Malonyl-CoA ⇌ CoA + Malonyl-[acyl-carrier protein] in the cytosol. Malonyl Coenzyme A-Acp Transacylase (EC 2.3.1.85), encoded by 491074.3.peg.699.
- acyl carrier protein + Acetyl-CoA ⇌ Acetyl-ACP + CoA in the cytosol. Acetyl Coenzyme A Acp Transacylase (EC 2.3.1.38), encoded by 491074.3.peg.2933 and 491074.3.peg.696 and 491074.3.peg.701.

Genes: 491074.3.peg.61, 491074.3.peg.2205, 491074.3.peg.2933, 491074.3.peg.696, 491074.3.peg.701, 491074.3.peg.699